91891.57 (emmamglass/PATHGENN): Glyoxylate and dicarboxylate metabolism
Organism: Legionella pneumophila subsp. pneumophila
7 reactions and 18 genes.
The model file names no subsystems; reactions are grouped by the subsystem or pathway that their identifiers have in BiGG, VMH, KEGG or MetaCyc, so a group may be only a fragment of its pathway.
Identifiers like tfr:BR63_11035 are KEGG genes, often of other species, which seem to stand in for this genome's matching genes.

1. Aminomethyltransferase (rxn19763_c), EC 1.4.4.2, 1.8.1.4, 2.1.2.10
   Glycine + Tetrahydrofolate + NAD ⇌ 5-10-Methylenetetrahydrofolate + NADH + CO2 + NH3  (cytosol)
   Genes: tfr:BR63_11035 or lpn:lpg0117 or lpp:lpp0130 or lpp:lpp0132 or crs:FQB35_02735 or lpp:lpp0128 or lph:LPV_1634

2. Phosphoglycolate Phosphatase, Glyoxysomal (rxn35247_c), EC 3.1.3.18
   2-Phosphoglycolate + H2O → Glycolate + Phosphate  (cytosol)
   Genes: lpp:lpp2241

3. (S)-2-Hydroxy-Acid Oxidase (rxn34231_c), EC 1.1.3.15
   O2 + Glycolate → H2O2 + Glyoxalate  (cytosol)
   Genes: nfn:NFRAN_1443

4. 2-Keto-4-Hydroxyglutaric Aldolase (rxn18964_c), EC 4.1.3.16, 4.1.3.42
   4-Hydroxy-2-oxoglutarate ⇌ Glyoxalate + Pyruvate  (cytosol)
   Genes: lpo:LPO_1023 or lpp:lpp0487

5. (R)-3-Hydroxybutanoyl-CoA:NADP+ oxidoreductase (rxn01453_c), EC 1.1.1.36
   (R)-3-Hydroxybutanoyl-CoA + NADP ⇌ NADPH + H+ + Acetoacetyl-CoA  (cytosol)
   Genes: lpn:lpg0561 or lpo:LPO_p0082 or lpo:LPO_0632

6. CAT (rxn31381_c), EC 1.11.1.21, 1.11.1.6
   2 H2O2 → 2 H2O + O2  (cytosol)
   Genes: rsa:RSal33209_0845

7. Nad+ Oxidoreductase (rxn33328_c), EC 1.17.1.9, 1.2.1.2
   NAD + Formate → NADH + CO2  (cytosol)
   Genes: ecog:FIV45_14100 or lok:Loa_02721 or lpp:lpp0359

Genes: tfr:BR63_11035, lpn:lpg0117, lpp:lpp0130, lpp:lpp0132, crs:FQB35_02735, lpp:lpp0128, lph:LPV_1634, lpp:lpp2241, lpo:LPO_1023, lpp:lpp0487, lpn:lpg0561, lpo:LPO_p0082, lpo:LPO_0632, nfn:NFRAN_1443, rsa:RSal33209_0845, ecog:FIV45_14100, lok:Loa_02721, lpp:lpp0359